# Pentose and glucuronate interconversions - Acinetobacter baumannii TYTH-1
KEGG pathway abh00040
Organism: Acinetobacter baumannii TYTH-1 (Prokaryotes > Bacteria > other Gammaproteobacteria > Acinetobacter)
Projected from a reference pathway through KEGG orthologs, so not all of it need apply to this organism.
Class: Metabolism > Carbohydrate metabolism

Reactions:
* UDP-glucose <=> UDP-glucuronate. UDP-glucose + H2O + 2 NAD+ <=> UDP-glucuronate + 2 NADH + 2 H+ (R00286, EC 1.1.1.22). Catalysed by UDPglucose 6-dehydrogenase: M3Q_299.
* D-Glucose 1-phosphate => UDP-glucose. UTP + D-Glucose 1-phosphate <=> Diphosphate + UDP-glucose (R00289, EC 2.7.7.9). Catalysed by UTP--glucose-1-phosphate uridylyltransferase: M3Q_298.
* D-Xylonate <=> 2-Dehydro-3-deoxy-D-xylonate. D-Xylonate <=> 2-Dehydro-3-deoxy-D-xylonate + H2O (R02429, EC 4.2.1.82). Catalysed by xylonate dehydratase: M3Q_2237.
* 2,5-Dioxopentanoate => 2-Oxoglutarate. 2,5-Dioxopentanoate + NADP+ + H2O <=> 2-Oxoglutarate + NADPH + H+ (R00264, EC 1.2.1.26). Catalysed by 2,5-dioxopentanoate dehydrogenase: M3Q_1693, M3Q_2238, M3Q_2297.
* D-Ribulose 5-phosphate <=> D-Xylulose 5-phosphate (R01529, EC 5.1.3.1). Catalysed by ribulose-phosphate 3-epimerase: M3Q_894.
* D-Ribulose 1-phosphate <=> Glycerone phosphate + Glycolaldehyde (R12696, EC 4.1.2.17). Catalysed by L-fuculose-phosphate aldolase: M3Q_439.
